One subsystem of AGORA2 Streptococcus parasanguinis ATCC 15912, a genome-scale metabolic model of Streptococcus parasanguinis ATCC 15912, version 2.01: 133 reactions and 27 genes.

- 14-methyl-hexa-decanoyl-ACP + CoA ⇌ acyl carrier protein + fa12coa,Anteiso-C17:0 CoA Anteisoheptadecanoyl-CoA in the cytosol. 14-methyl-hexa-decanoyl-ACP[acyl-carrier-protein] transferase (EC 2.3.1.180), encoded by fabD [WP_013904717.1] or fabD [HMPREF0833_RS09770].
- 2-methylbutanoyl-CoA(4-) + acyl carrier protein ⇌ 2-methylbutanoyl-ACP,2-methylbutyryl-ACP + CoA in the cytosol. 2-methylbutanoyl-CoA[acyl-carrier-protein] transferase (EC 2.3.1.180), encoded by fabD [HMPREF0833_RS09770] or fabD [WP_013904717.1].
- 12-methyl-tetra-decanoyl-ACP + CoA ⇌ acyl carrier protein + fa4coa,Anteiso-C15:0 CoA Anteisopentadecanoyl-CoA in the cytosol. 12-methyl-tetra-decanoyl-ACP[acyl-carrier-protein] transferase (EC 2.3.1.180), encoded by fabD [WP_013904717.1] or fabD [HMPREF0833_RS09770].
- acyl carrier protein + isobutyryl-CoA(4-) ⇌ 2-methylpropionyl-ACP,isobutyryl-ACP + CoA in the cytosol. 2-methylpropionyl-CoA[acyl-carrier-protein] transferase (EC 2.3.1.180), encoded by fabD [WP_013904717.1] or fabD [HMPREF0833_RS09770].
- 14-methyl-pentadecanoyl-ACP + CoA ⇌ acyl carrier protein + fa6coa,Iso-C16:0 CoA Isohexadecanoyl-CoA in the cytosol. 14-methyl-pentadecanoyl-ACP[acyl-carrier-protein] transferase (EC 2.3.1.180), encoded by fabD [WP_013904717.1] or fabD [HMPREF0833_RS09770].
- 15-methyl-hexa-decanoyl-ACP + CoA ⇌ acyl carrier protein + fa11coa, Iso-C17:0 CoA Isoheptadecanoyl-CoA in the cytosol. 15-methyl-hexa-decanoyl-ACP[acyl-carrier-protein] transferase (EC 2.3.1.180), encoded by fabD [HMPREF0833_RS09770] or fabD [WP_013904717.1].
- 13-methyl-tetra-decanoyl-ACP + CoA ⇌ acyl carrier protein + fa3coa,Iso-C15:0 CoA Isopentadecanoyl-CoA in the cytosol. 13-methyl-tetra-decanoyl-ACP[acyl-carrier-protein] transferase (EC 2.3.1.180), encoded by fabD [WP_013904717.1] or fabD [HMPREF0833_RS09770].
- 12-methyl-tridecanoyl-ACP + CoA ⇌ acyl carrier protein + fa1coa,Iso-C14:0 CoA Isotetradecanoyl-CoA in the cytosol. 12-methyl-tridecanoyl-ACP[acyl-carrier-protein] transferase (EC 2.3.1.180), encoded by fabD [WP_013904717.1] or fabD [HMPREF0833_RS09770].
- acyl carrier protein + Isovaleryl-CoA ⇌ 3-methylbutanoyl-ACP,isovaleryl-ACP + CoA in the cytosol. 3-methylbutanoyl-CoA[acyl-carrier-protein] transferase (EC 2.3.1.180), encoded by fabD [HMPREF0833_RS09770] or fabD [WP_013904717.1].
- acyl carrier protein + Malonyl-CoA → CoA + Malonyl-[acyl-carrier protein] in the cytosol. Malonyl CoAacyl carrier protein S malonyltransferase, encoded by fabD [HMPREF0833_RS09770] or fabD [WP_013904717.1].
- CoA + Palmitoyl-ACP (n-C16:0ACP) ⇌ acyl carrier protein + Palmitoyl-CoA (n-C16:0CoA) in the cytosol. hexadecanoyl-ACP[acyl-carrier-protein] transferase (EC 2.3.1.180), encoded by fabD [HMPREF0833_RS09770] or fabD [WP_013904717.1].
- CoA + Octadecanoyl-ACP (n-C18:0ACP) ⇌ acyl carrier protein + Stearoyl-CoA (n-C18:0CoA) in the cytosol. stearyl-ACP[acyl-carrier-protein] transferase (EC 2.3.1.180), encoded by fabD [HMPREF0833_RS09770] or fabD [WP_013904717.1].
- CoA + Myristoyl-ACP (n-C14:0ACP) ⇌ acyl carrier protein + Tetradecanoyl-CoA (n-C14:0CoA) in the cytosol. tetradecanoyl-ACP[acyl-carrier-protein] transferase (EC 2.3.1.180), encoded by fabD [HMPREF0833_RS09770] or fabD [WP_013904717.1].
- 1-tetradecanoyl-sn-glycerol 3-phosphate + Tetradecanoyl-CoA (n-C14:0CoA) → CoA + 1,2-ditetradecanoyl-sn-glycerol 3-phosphate in the cytosol. myristoyl-1-acylglycerol-3-phosphate O-acyltransferase (EC 2.3.1.51), encoded by HMPREF0833_RS00905 or HMPREF0833_RS00905 [WP_013903296.1].
- CTP + H+ + 1,2-ditetradecanoyl-sn-glycerol 3-phosphate → CDP-1,2-ditetradecanoylglycerol + Diphosphate in the cytosol. CDP-diacylglycerol synthetase (n-C14:0) (EC 2.7.7.41), encoded by HMPREF0833_RS08780 [WP_041818427.1] or HMPREF0833_RS08780.
- CDP-1,2-ditetradecanoylglycerol + Glycerol 3-phosphate → CMP + H+ + Phosphatidylglycerophosphate (ditetradecanoyl, n-C14:0) in the cytosol. Phosphatidylglycerol synthase (n-C14:0) (EC 2.7.8.5), encoded by pgsA [WP_003009208.1] or pgsA [HMPREF0833_RS07150].
- H2O + Phosphatidylglycerophosphate (ditetradecanoyl, n-C14:0) → Phosphatidylglycerol (ditetradecanoyl, n-C14:0) + phosphate in the cytosol. phosphatidylglycerol phosphate phosphatase (n-C14:0) (EC 3.1.3.27), encoded by HMPREF0833_RS05470.
- 2 Phosphatidylglycerol (ditetradecanoyl, n-C14:0) ⇌ cardiolipin (tetratetradecanoyl, n-C14:0) + Glycerol in the cytosol. myristoyl-cardiolipin synthase (EC 2.7.8.-), encoded by cls [HMPREF0833_RS06825].
- 2 Phosphatidylglycerol (dihexadecanoyl, n-C16:0) ⇌ cardiolipin (tetrahexadecanoyl, n-C16:0) + Glycerol in the cytosol. palmitoyl-cardiolipin synthase (EC 2.7.8.-), encoded by cls [HMPREF0833_RS06825].
- 2 Phosphatidylglycerol (dioctadecanoyl, n-C18:0) ⇌ cardiolipin (tetraoctadecanoyl, n-C18:0) + Glycerol in the cytosol. stearoyl-cardiolipin synthase (EC 2.7.8.-), encoded by cls [HMPREF0833_RS06825].
- 2 Phosphatidylglycerol (12-methyl-tetradecanoyl, anteiso-C15) ⇌ cardiolipin (12-methyl-tetradecanoyl, anteiso-C15) + Glycerol in the cytosol. anteisopentadecanoyl-cardiolipin synthase (EC 2.7.8.-), encoded by cls [HMPREF0833_RS06825].
- 2 Phosphatidylglycerol (14-methyl-hexadecanoyl, anteiso-C17) ⇌ cardiolipin (14-methyl-hexadecanoyl, anteiso-C17) + Glycerol in the cytosol. anteisoheptadecanoyl-cardiolipin synthase (EC 2.7.8.-), encoded by cls [HMPREF0833_RS06825].
- 2 Phosphatidylglycerol (12-methyltridecanoyl, iso-C14) ⇌ cardiolipin (12-methyl-tridecanoyl, iso-C14) + Glycerol in the cytosol. isotetradecanoyl-cardiolipin synthase (EC 2.7.8.-), encoded by cls [HMPREF0833_RS06825].
- 2 Phosphatidylglycerol (13-methyltetradecanoyl, iso-C15) ⇌ cardiolipin (13-methyl-tetradecanoyl, iso-C15) + Glycerol in the cytosol. isopentadecanoyl-cardiolipin synthase (EC 2.7.8.-), encoded by cls [HMPREF0833_RS06825].
- 2 Phosphatidylglycerol (14-methylpentadecanoyl, iso-C16) ⇌ cardiolipin (14-methyl-pentadecanoyl, iso-C16) + Glycerol in the cytosol. isohexadecanoyl-cardiolipin synthase (EC 2.7.8.-), encoded by cls [HMPREF0833_RS06825].
- 2 Phosphatidylglycerol (15-methyl-hexadecanoyl, iso-C17) ⇌ cardiolipin (15-methyl-hexadecanoyl, iso-C17) + Glycerol in the cytosol. isoheptadecanoyl-cardiolipin synthase (EC 2.7.8.-), encoded by cls [HMPREF0833_RS06825].
- Glycerol + NAD+ → glycerone + H+ + NADH in the cytosol. Glycerol dehydrogenase (EC 1.1.1.6), encoded by (HMPREF0833_RS08615 or HMPREF0833_RS08615 [WP_013904537.1]) or (HMPREF0833_RS08615 or HMPREF0833_RS08615 [WP_013904537.1]).
- ATP + Glycerol → ADP + Glycerol 3-phosphate + H+ in the cytosol. Glycerol Kinase (EC 2.7.1.30), encoded by glpK [HMPREF0833_RS01930] or glpK [WP_013903464.1].
- Dodecanoyl-ACP (n-C12:0ACP) + Glycerol 3-phosphate → 1-acyl-sn-glycerol 3-phosphate(2-) + acyl carrier protein in the cytosol. glycerol-3-phosphate acyltransferase (C12:0) (EC 2.3.1.15), encoded by plsY [WP_041818182.1] or (plsY [HMPREF0833_RS02190] and plsX [HMPREF0833_RS07470]).
- 1-acyl-sn-glycerol 3-phosphate(2-) + Dodecanoyl-ACP (n-C12:0ACP) → acyl carrier protein + 1,2-didodecanoyl-sn-glycerol 3-phosphate in the cytosol. 1-tetradecanoyl-sn-glycerol 3-phosphate O-acyltransferase (n-C12:0) (EC 2.3.1.51), encoded by HMPREF0833_RS00905 [WP_013903296.1] or HMPREF0833_RS00905.
- CTP + H+ + 1,2-didodecanoyl-sn-glycerol 3-phosphate → CDP-1,2-didodecanoylglycerol + Diphosphate in the cytosol. CDP-diacylglycerol synthetase (n-C12:0) (EC 2.7.7.41), encoded by HMPREF0833_RS08780 [WP_041818427.1] or HMPREF0833_RS08780.
- CDP-1,2-didodecanoylglycerol + Glycerol 3-phosphate → CMP + H+ + Phosphatidylglycerophosphate (didodecanoyl, n-C12:0) in the cytosol. Phosphatidylglycerol synthase (n-C12:0) (EC 2.7.8.5), encoded by pgsA [WP_003009208.1] or pgsA [HMPREF0833_RS07150].
- H2O + Phosphatidylglycerophosphate (didodecanoyl, n-C12:0) → Phosphatidylglycerol (didodecanoyl, n-C12:0) + phosphate in the cytosol. phosphatidylglycerol phosphate phosphatase (n-C14:0) (EC 3.1.3.27), encoded by HMPREF0833_RS05470.
- Glycerol 3-phosphate + Myristoyl-ACP (n-C14:0ACP) → 1-tetradecanoyl-sn-glycerol 3-phosphate + acyl carrier protein in the cytosol. glycerol-3-phosphate acyltransferase (C14:0) (EC 2.3.1.15), encoded by plsY [WP_041818182.1] or (plsX [HMPREF0833_RS07470] and plsY [HMPREF0833_RS02190]).
- 1-tetradecanoyl-sn-glycerol 3-phosphate + Myristoyl-ACP (n-C14:0ACP) → acyl carrier protein + 1,2-ditetradecanoyl-sn-glycerol 3-phosphate in the cytosol. 1-tetradecanoyl-sn-glycerol 3-phosphate O-acyltransferase (n-C14:0) (EC 2.3.1.51), encoded by HMPREF0833_RS00905 [WP_013903296.1] or HMPREF0833_RS00905.
- Glycerol 3-phosphate + cis-tetradec-7-enoyl-[acyl-carrier protein] (n-C14:1) → 1-tetradec-7-enoyl-sn-glycerol 3-phosphate + acyl carrier protein in the cytosol. glycerol-3-phosphate acyltransferase (C14:1) (EC 2.3.1.15), encoded by plsY [WP_041818182.1] or (plsX [HMPREF0833_RS07470] and plsY [HMPREF0833_RS02190]).
- 1-tetradec-7-enoyl-sn-glycerol 3-phosphate + cis-tetradec-7-enoyl-[acyl-carrier protein] (n-C14:1) → acyl carrier protein + 1,2-ditetradec-7-enoyl-sn-glycerol 3-phosphate in the cytosol. 1-tetradec-7-enoyl-sn-glycerol 3-phosphate O-acyltransferase (n-C14:1) (EC 2.3.1.51), encoded by HMPREF0833_RS00905 [WP_013903296.1] or HMPREF0833_RS00905.
- CTP + H+ + 1,2-ditetradec-7-enoyl-sn-glycerol 3-phosphate → CDP-1,2-ditetradec-7-enoylglycerol + Diphosphate in the cytosol. CDP-diacylglycerol synthetase (n-C14:1) (EC 2.7.7.41), encoded by HMPREF0833_RS08780 [WP_041818427.1] or HMPREF0833_RS08780.
- CDP-1,2-ditetradec-7-enoylglycerol + Glycerol 3-phosphate → CMP + H+ + Phosphatidylglycerophosphate (ditetradec-7-enoyl, n-C14:1) in the cytosol. Phosphatidylglycerol synthase (n-C14:1) (EC 2.7.8.5), encoded by pgsA [WP_003009208.1] or pgsA [HMPREF0833_RS07150].
- H2O + Phosphatidylglycerophosphate (ditetradec-7-enoyl, n-C14:1) → Phosphatidylglycerol (ditetradec-7-enoyl, n-C14:1) + phosphate in the cytosol. phosphatidylglycerol phosphate phosphatase (n-C14:1) (EC 3.1.3.27), encoded by HMPREF0833_RS05470.
- Glycerol 3-phosphate + Palmitoyl-ACP (n-C16:0ACP) → 1-hexadecanoyl-sn-glycerol 3-phosphate + acyl carrier protein in the cytosol. glycerol-3-phosphate acyltransferase (C16:0) (EC 2.3.1.15), encoded by plsY [WP_041818182.1] or (plsY [HMPREF0833_RS02190] and plsX [HMPREF0833_RS07470]).
- 1-hexadecanoyl-sn-glycerol 3-phosphate + Palmitoyl-CoA (n-C16:0CoA) → CoA + 1,2-dihexadecanoyl-sn-glycerol 3-phosphate in the cytosol. palmitoyl-1-acylglycerol-3-phosphate O-acyltransferase (EC 2.3.1.51), encoded by HMPREF0833_RS00905 [WP_013903296.1] or HMPREF0833_RS00905.
- CTP + H+ + 1,2-dihexadecanoyl-sn-glycerol 3-phosphate → CDP-1,2-dihexadecanoylglycerol + Diphosphate in the cytosol. CDP-diacylglycerol synthetase (n-C16:0) (EC 2.7.7.41), encoded by HMPREF0833_RS08780 [WP_041818427.1] or HMPREF0833_RS08780.
- CDP-1,2-dihexadecanoylglycerol + Glycerol 3-phosphate → CMP + H+ + Phosphatidylglycerophosphate (dihexadecanoyl, n-C16:0) in the cytosol. Phosphatidylglycerol synthase (n-C16:0) (EC 2.7.8.5), encoded by pgsA [HMPREF0833_RS07150] or pgsA [WP_003009208.1].
- H2O + Phosphatidylglycerophosphate (dihexadecanoyl, n-C16:0) → Phosphatidylglycerol (dihexadecanoyl, n-C16:0) + phosphate in the cytosol. phosphatidylglycerol phosphate phosphatase (n-C16:0) (EC 3.1.3.27), encoded by HMPREF0833_RS05470.
- 1-hexadecanoyl-sn-glycerol 3-phosphate + Palmitoyl-ACP (n-C16:0ACP) → acyl carrier protein + 1,2-dihexadecanoyl-sn-glycerol 3-phosphate in the cytosol. 1-hexadecanoyl-sn-glycerol 3-phosphate O-acyltransferase (n-C16:0) (EC 2.3.1.51), encoded by HMPREF0833_RS00905 [WP_013903296.1] or HMPREF0833_RS00905.
- Glycerol 3-phosphate + cis-hexadec-9-enoyl-[acyl-carrier protein] (n-C16:1) → 1-hexadec-9-enoyl-sn-glycerol 3-phosphate + acyl carrier protein in the cytosol. glycerol-3-phosphate acyltransferase (C16:1) (EC 2.3.1.15), encoded by plsY [WP_041818182.1] or (plsX [HMPREF0833_RS07470] and plsY [HMPREF0833_RS02190]).
- 1-hexadec-9-enoyl-sn-glycerol 3-phosphate + cis-hexadec-9-enoyl-[acyl-carrier protein] (n-C16:1) → acyl carrier protein + 1,2-dihexadec-9-enoyl-sn-glycerol 3-phosphate in the cytosol. 1-hexadec-7-enoyl-sn-glycerol 3-phosphate O-acyltransferase (n-C16:1) (EC 2.3.1.51), encoded by HMPREF0833_RS00905 or HMPREF0833_RS00905 [WP_013903296.1].
- CTP + H+ + 1,2-dihexadec-9-enoyl-sn-glycerol 3-phosphate → CDP-1,2-dihexadec-9-enoylglycerol + Diphosphate in the cytosol. CDP-diacylglycerol synthetase (n-C16:1) (EC 2.7.7.41), encoded by HMPREF0833_RS08780 [WP_041818427.1] or HMPREF0833_RS08780.
- CDP-1,2-dihexadec-9-enoylglycerol + Glycerol 3-phosphate → CMP + H+ + Phosphatidylglycerophosphate (dihexadec-9-enoyl, n-C16:1) in the cytosol. Phosphatidylglycerol synthase (n-C16:1) (EC 2.7.8.5), encoded by pgsA [WP_003009208.1] or pgsA [HMPREF0833_RS07150].
- H2O + Phosphatidylglycerophosphate (dihexadec-9-enoyl, n-C16:1) → Phosphatidylglycerol (dihexadec-9-enoyl, n-C16:1) + phosphate in the cytosol. phosphatidylglycerol phosphate phosphatase (n-C16:1) (EC 3.1.3.27), encoded by HMPREF0833_RS05470.
- Glycerol 3-phosphate + Octadecanoyl-ACP (n-C18:0ACP) → 1-octadecanoyl-sn-glycerol 3-phosphate + acyl carrier protein in the cytosol. glycerol-3-phosphate acyltransferase (C18:0) (EC 2.3.1.15), encoded by plsY [WP_041818182.1] or (plsY [HMPREF0833_RS02190] and plsX [HMPREF0833_RS07470]).
- 1-octadecanoyl-sn-glycerol 3-phosphate + Stearoyl-CoA (n-C18:0CoA) → CoA + 1,2-dioctadecanoyl-sn-glycerol 3-phosphate in the cytosol. stearoyl-1-acylglycerol-3-phosphate O-acyltransferase (EC 2.3.1.51), encoded by HMPREF0833_RS00905 or HMPREF0833_RS00905 [WP_013903296.1].
- CTP + H+ + 1,2-dioctadecanoyl-sn-glycerol 3-phosphate → CDP-1,2-dioctadecanoylglycerol + Diphosphate in the cytosol. CDP-diacylglycerol synthetase (n-C18:0) (EC 2.7.7.41), encoded by HMPREF0833_RS08780 [WP_041818427.1] or HMPREF0833_RS08780.
- CDP-1,2-dioctadecanoylglycerol + Glycerol 3-phosphate → CMP + H+ + Phosphatidylglycerophosphate (dioctadecanoyl, n-C18:0) in the cytosol. Phosphatidylglycerol synthase (n-C18:0) (EC 2.7.8.5), encoded by pgsA [WP_003009208.1] or pgsA [HMPREF0833_RS07150].
- H2O + Phosphatidylglycerophosphate (dioctadecanoyl, n-C18:0) → Phosphatidylglycerol (dioctadecanoyl, n-C18:0) + phosphate in the cytosol. phosphatidylglycerol phosphate phosphatase (n-C18:0) (EC 3.1.3.27), encoded by HMPREF0833_RS05470.
- CDP-1,2-dioctadecanoylglycerol + L-serine → CMP + H+ + phosphatidylserine (dioctadecanoyl, n-C18:0) in the cytosol. Phosphatidylserine syntase (n-C18:0) (EC 2.7.8.8), no gene assigned.
- H+ + phosphatidylserine (dioctadecanoyl, n-C18:0) → CO2 + phosphatidylethanolamine (dioctadecanoyl, n-C18:0) in the cytosol. Phosphatidylserine decarboxylase (n-C18:0) (EC 4.1.1.65), no gene assigned.
- 1-octadecanoyl-sn-glycerol 3-phosphate + Octadecanoyl-ACP (n-C18:0ACP) → acyl carrier protein + 1,2-dioctadecanoyl-sn-glycerol 3-phosphate in the cytosol. 1-octadecanoyl-sn-glycerol 3-phosphate O-acyltransferase (n-C18:0) (EC 2.3.1.51), encoded by HMPREF0833_RS00905 or HMPREF0833_RS00905 [WP_013903296.1].
- Glycerol 3-phosphate + cis-octadec-11-enoyl-[acyl-carrier protein] (n-C18:1) → 1-octadec-11-enoyl-sn-glycerol 3-phosphate + acyl carrier protein in the cytosol. glycerol-3-phosphate acyltransferase (C18:1) (EC 2.3.1.15), encoded by plsY [WP_041818182.1] or (plsX [HMPREF0833_RS07470] and plsY [HMPREF0833_RS02190]).
- 1-octadec-11-enoyl-sn-glycerol 3-phosphate + cis-octadec-11-enoyl-[acyl-carrier protein] (n-C18:1) → acyl carrier protein + 1,2-dioctadec-11-enoyl-sn-glycerol 3-phosphate in the cytosol. 1-octadec-7-enoyl-sn-glycerol 3-phosphate O-acyltransferase (n-C18:1) (EC 2.3.1.51), encoded by HMPREF0833_RS00905 or HMPREF0833_RS00905 [WP_013903296.1].
- CTP + H+ + 1,2-dioctadec-11-enoyl-sn-glycerol 3-phosphate → CDP-1,2-dioctadec-11-enoylglycerol + Diphosphate in the cytosol. CDP-diacylglycerol synthetase (n-C18:1) (EC 2.7.7.41), encoded by HMPREF0833_RS08780 or HMPREF0833_RS08780 [WP_041818427.1].
- CDP-1,2-dioctadec-11-enoylglycerol + Glycerol 3-phosphate → CMP + H+ + Phosphatidylglycerophosphate (dioctadec-11-enoyl, n-C18:1) in the cytosol. Phosphatidylglycerol synthase (n-C18:1) (EC 2.7.8.5), encoded by pgsA [HMPREF0833_RS07150] or pgsA [WP_003009208.1].
- H2O + Phosphatidylglycerophosphate (dioctadec-11-enoyl, n-C18:1) → Phosphatidylglycerol (dioctadec-11-enoyl, n-C18:1) + phosphate in the cytosol. phosphatidylglycerol phosphate phosphatase (n-C18:1) (EC 3.1.3.27), encoded by HMPREF0833_RS05470.
- fa4coa,Anteiso-C15:0 CoA Anteisopentadecanoyl-CoA + Glycerol 3-phosphate + H+ → 1-anteisopentadecanoyl-sn-glycerol 3-phosphate (12-methyl-tetradecanoyl, anteiso-C15) + CoA in the cytosol. anteisopentadecanoyl-glycerol-3-phosphate O-acyltransferase (EC 2.3.1.15), encoded by plsY [WP_041818182.1] or (plsX [HMPREF0833_RS07470] and plsY [HMPREF0833_RS02190]).
- 1-anteisopentadecanoyl-sn-glycerol 3-phosphate (12-methyl-tetradecanoyl, anteiso-C15) + fa4coa,Anteiso-C15:0 CoA Anteisopentadecanoyl-CoA → CoA + H+ + 1,2-dianteisopentadecanoyl-sn-glycerol 3-phosphate (12-methyl-tetradecanoyl, anteiso-C15) in the cytosol. anteisopentadecanoyl-1-acylglycerol-3-phosphate O-acyltransferase (EC 2.3.1.51), encoded by HMPREF0833_RS00905 [WP_013903296.1] or HMPREF0833_RS00905.
- CTP + H+ + 1,2-dianteisopentadecanoyl-sn-glycerol 3-phosphate (12-methyl-tetradecanoyl, anteiso-C15) → CDP-1,2-dianteisopentadecanoylglycerol (12-methyl-tetradecanoyl, anteiso-C15) + Diphosphate in the cytosol. anteisopentadecanoyl-phosphatidate cytidylyltransferase (EC 2.7.7.41), encoded by HMPREF0833_RS08780 [WP_041818427.1] or HMPREF0833_RS08780.
- CDP-1,2-dianteisopentadecanoylglycerol (12-methyl-tetradecanoyl, anteiso-C15) + Glycerol 3-phosphate → CMP + H+ + Phosphatidylglycerophosphate (12-methyl-tetradecanoyl, anteiso-C15) in the cytosol. anteisopentadecanoyl-CDPdiacylglycerolsn-glycerol-3-phosphate 3-phosphatidyltransferase (EC 2.7.8.5), encoded by pgsA [WP_003009208.1] or pgsA [HMPREF0833_RS07150].
- H2O + Phosphatidylglycerophosphate (12-methyl-tetradecanoyl, anteiso-C15) → Phosphatidylglycerol (12-methyl-tetradecanoyl, anteiso-C15) + phosphate in the cytosol. anteisopentadecanoyl-Phosphatidylglycerophosphate phosphohydrolase (EC 3.1.3.27), encoded by HMPREF0833_RS05470.
- fa12coa,Anteiso-C17:0 CoA Anteisoheptadecanoyl-CoA + Glycerol 3-phosphate → 1-anteisoheptadecanoyl-sn-glycerol 3-phosphate (14-methyl-hexadecanoyl, anteiso-C17) + CoA in the cytosol. anteisoheptadecanoyl-glycerol-3-phosphate O-acyltransferase (EC 2.3.1.15), encoded by plsY [WP_041818182.1] or (plsY [HMPREF0833_RS02190] and plsX [HMPREF0833_RS07470]).
- 1-anteisoheptadecanoyl-sn-glycerol 3-phosphate (14-methyl-hexadecanoyl, anteiso-C17) + fa12coa,Anteiso-C17:0 CoA Anteisoheptadecanoyl-CoA → CoA + 1,2-dianteisoheptadecanoyl-sn-glycerol 3-phosphate (14-methyl-hexadecanoyl, anteiso-C17) in the cytosol. anteisoheptadecanoyl-1-acylglycerol-3-phosphate O-acyltransferase (EC 2.3.1.51), encoded by HMPREF0833_RS00905 [WP_013903296.1] or HMPREF0833_RS00905.
- CTP + H+ + 1,2-dianteisoheptadecanoyl-sn-glycerol 3-phosphate (14-methyl-hexadecanoyl, anteiso-C17) → CDP-1,2-dianteisoheptadecanoylglycerol (14-methyl-hexadecanoyl, anteiso-C17) + Diphosphate in the cytosol. anteisoheptadecanoyl-phosphatidate cytidylyltransferase (EC 2.7.7.41), encoded by HMPREF0833_RS08780 or HMPREF0833_RS08780 [WP_041818427.1].
- CDP-1,2-dianteisoheptadecanoylglycerol (14-methyl-hexadecanoyl, anteiso-C17) + Glycerol 3-phosphate → CMP + H+ + Phosphatidylglycerophosphate (14-methyl-hexadecanoyl, anteiso-C17) in the cytosol. anteisoheptadecanoyl-CDPdiacylglycerolsn-glycerol-3-phosphate 3-phosphatidyltransferase (EC 2.7.8.5), encoded by pgsA [HMPREF0833_RS07150] or pgsA [WP_003009208.1].
- H2O + Phosphatidylglycerophosphate (14-methyl-hexadecanoyl, anteiso-C17) → Phosphatidylglycerol (14-methyl-hexadecanoyl, anteiso-C17) + phosphate in the cytosol. anteisoheptadecanoyl-Phosphatidylglycerophosphate phosphohydrolase (EC 3.1.3.27), encoded by HMPREF0833_RS05470.
- CDP-1,2-dianteisoheptadecanoylglycerol (14-methyl-hexadecanoyl, anteiso-C17) + L-serine → CMP + H+ + Phosphatidylserine (14-methyl-hexadecanoyl, anteiso-C17) in the cytosol. anteisoheptadecanoyl-CDPdiacylglycerol-serine O-phosphatidyltransferase (EC 2.7.8.8), no gene assigned.
- H+ + Phosphatidylserine (14-methyl-hexadecanoyl, anteiso-C17) → CO2 + Phosphatidylethanolamine (14-methyl-hexadecanoyl, anteiso-C17) in the cytosol. anteisoheptadecanoyl-phosphatidylserine decarboxylase (EC 4.1.1.65), no gene assigned.
- H2O + 1,2-dianteisoheptadecanoyl-sn-glycerol 3-phosphate (14-methyl-hexadecanoyl, anteiso-C17) → 1,2-Dianteisoheptadecanoyl-sn-glycerol + phosphate in the cytosol. anteisoheptadecanoyl-phosphatidic acid phosphatase (EC 3.1.3.4), no gene assigned.
- 1,2-Dianteisoheptadecanoyl-sn-glycerol + UDPglucose ⇌ H+ + Monoglucosyl-1,2 dianteisoheptadecanoylglycerol + UDP in the cytosol. anteisoheptadecanoyl-UDP-glucosyltransferase (monoglucosyl), no gene assigned.
- Monoglucosyl-1,2 dianteisoheptadecanoylglycerol + UDPglucose ⇌ Diglucosyl-1,2 dianteisoheptadecanoylglycerol + H+ + UDP in the cytosol. anteisoheptadecanoyl-UDP-glucosyltransferase (diglucosyl), no gene assigned.
- 1,2-Dianteisoheptadecanoyl-sn-glycerol + ATP → ADP + H+ + 1,2-dianteisoheptadecanoyl-sn-glycerol 3-phosphate (14-methyl-hexadecanoyl, anteiso-C17) in the cytosol. anteisoheptadecanoyl-Diacylglycerol kinase (EC 2.7.1.107), encoded by HMPREF0833_RS04575 or HMPREF0833_RS01645 [WP_003014385.1].
- Glycerol 3-phosphate + H+ + fa1coa,Iso-C14:0 CoA Isotetradecanoyl-CoA → 1-isotetradecanoyl-sn-glycerol 3-phosphate (12-methyl-tridecanoyl, iso-C14) + CoA in the cytosol. isotetradecanoyl-glycerol-3-phosphate O-acyltransferase (EC 2.3.1.15), encoded by plsY [WP_041818182.1] or (plsX [HMPREF0833_RS07470] and plsY [HMPREF0833_RS02190]).
- 1-isotetradecanoyl-sn-glycerol 3-phosphate (12-methyl-tridecanoyl, iso-C14) + fa1coa,Iso-C14:0 CoA Isotetradecanoyl-CoA → CoA + H+ + 1,2-diisotetradecanoyl-sn-glycerol 3-phosphate (12-methyl-tridecanoyl, iso-C14) in the cytosol. isotetradecanoyl-1-acylglycerol-3-phosphate O-acyltransferase (EC 2.3.1.51), encoded by HMPREF0833_RS00905 or HMPREF0833_RS00905 [WP_013903296.1].
- CTP + H+ + 1,2-diisotetradecanoyl-sn-glycerol 3-phosphate (12-methyl-tridecanoyl, iso-C14) → CDP-1,2-diisotetradecanoylglycerol (12-methyl-tridecanoyl, iso-C14) + Diphosphate in the cytosol. isotetradecanoyl-phosphatidate cytidylyltransferase (EC 2.7.7.41), encoded by HMPREF0833_RS08780 or HMPREF0833_RS08780 [WP_041818427.1].
- CDP-1,2-diisotetradecanoylglycerol (12-methyl-tridecanoyl, iso-C14) + Glycerol 3-phosphate → CMP + H+ + Phosphatidylglycerophosphate (12-methyltridecanoyl, iso-C14) in the cytosol. isotetradecanoyl-CDPdiacylglycerolsn-glycerol-3-phosphate 3-phosphatidyltransferase (EC 2.7.8.5), encoded by pgsA [HMPREF0833_RS07150] or pgsA [WP_003009208.1].
- H2O + Phosphatidylglycerophosphate (12-methyltridecanoyl, iso-C14) → Phosphatidylglycerol (12-methyltridecanoyl, iso-C14) + phosphate in the cytosol. isotetradecanoyl-Phosphatidylglycerophosphate phosphohydrolase (EC 3.1.3.27), encoded by HMPREF0833_RS05470.
- Glycerol 3-phosphate + H+ + fa3coa,Iso-C15:0 CoA Isopentadecanoyl-CoA → 1-isopentadecanoyl-sn-glycerol 3-phosphate (13-methyl-tetradecanoyl, iso-C15) + CoA in the cytosol. isopentadecanoyl-glycerol-3-phosphate O-acyltransferase (EC 2.3.1.15), encoded by plsY [WP_041818182.1] or (plsY [HMPREF0833_RS02190] and plsX [HMPREF0833_RS07470]).
- 1-isopentadecanoyl-sn-glycerol 3-phosphate (13-methyl-tetradecanoyl, iso-C15) + fa3coa,Iso-C15:0 CoA Isopentadecanoyl-CoA → CoA + H+ + 1,2-diisopentadecanoyl-sn-glycerol 3-phosphate (13-methyl-tetradecanoyl, iso-C15) in the cytosol. isopentadecanoyl-1-acylglycerol-3-phosphate O-acyltransferase (EC 2.3.1.51), encoded by HMPREF0833_RS00905 or HMPREF0833_RS00905 [WP_013903296.1].
- CTP + H+ + 1,2-diisopentadecanoyl-sn-glycerol 3-phosphate (13-methyl-tetradecanoyl, iso-C15) → CDP-1,2-diisopentadecanoylglycerol (13-methyl-tetradecanoyl, iso-C15) + Diphosphate in the cytosol. isopentadecanoyl-phosphatidate cytidylyltransferase (EC 2.7.7.41), encoded by HMPREF0833_RS08780 or HMPREF0833_RS08780 [WP_041818427.1].
- CDP-1,2-diisopentadecanoylglycerol (13-methyl-tetradecanoyl, iso-C15) + Glycerol 3-phosphate → CMP + H+ + Phosphatidylglycerophosphate (13-methyltetradecanoyl, iso-C15) in the cytosol. isopentadecanoyl-CDPdiacylglycerolsn-glycerol-3-phosphate 3-phosphatidyltransferase (EC 2.7.8.5), encoded by pgsA [WP_003009208.1] or pgsA [HMPREF0833_RS07150].
- H2O + Phosphatidylglycerophosphate (13-methyltetradecanoyl, iso-C15) → Phosphatidylglycerol (13-methyltetradecanoyl, iso-C15) + phosphate in the cytosol. isopentadecanoyl-Phosphatidylglycerophosphate phosphohydrolase (EC 3.1.3.27), encoded by HMPREF0833_RS05470.
- Glycerol 3-phosphate + H+ + fa6coa,Iso-C16:0 CoA Isohexadecanoyl-CoA → 1-isohexadecanoyl-sn-glycerol 3-phosphate (14-methyl-pentadecanoyl, iso-C16) + CoA in the cytosol. isohexadecanoyl-glycerol-3-phosphate O-acyltransferase (EC 2.3.1.15), encoded by plsY [WP_041818182.1] or (plsY [HMPREF0833_RS02190] and plsX [HMPREF0833_RS07470]).
- 1-isohexadecanoyl-sn-glycerol 3-phosphate (14-methyl-pentadecanoyl, iso-C16) + fa6coa,Iso-C16:0 CoA Isohexadecanoyl-CoA → CoA + H+ + 1,2-diisohexadecanoyl-sn-glycerol 3-phosphate (14-methyl-pentadecanoyl, iso-C16) in the cytosol. isohexadecanoyl-1-acylglycerol-3-phosphate O-acyltransferase (EC 2.3.1.51), encoded by HMPREF0833_RS00905 [WP_013903296.1] or HMPREF0833_RS00905.
- CTP + H+ + 1,2-diisohexadecanoyl-sn-glycerol 3-phosphate (14-methyl-pentadecanoyl, iso-C16) → CDP-1,2-diisohexadecanoylglycerol (14-methyl-pentadecanoyl, iso-C16) + Diphosphate in the cytosol. isohexadecanoyl-phosphatidate cytidylyltransferase (EC 2.7.7.41), encoded by HMPREF0833_RS08780 [WP_041818427.1] or HMPREF0833_RS08780.
- CDP-1,2-diisohexadecanoylglycerol (14-methyl-pentadecanoyl, iso-C16) + Glycerol 3-phosphate → CMP + H+ + Phosphatidylglycerophosphate (14-methylpentadecanoyl, iso-C16) in the cytosol. isohexadecanoyl-CDPdiacylglycerolsn-glycerol-3-phosphate 3-phosphatidyltransferase (EC 2.7.8.5), encoded by pgsA [WP_003009208.1] or pgsA [HMPREF0833_RS07150].
- H2O + Phosphatidylglycerophosphate (14-methylpentadecanoyl, iso-C16) → Phosphatidylglycerol (14-methylpentadecanoyl, iso-C16) + phosphate in the cytosol. isohexadecanoyl-Phosphatidylglycerophosphate phosphohydrolase (EC 3.1.3.27), encoded by HMPREF0833_RS05470.
- Glycerol 3-phosphate + fa11coa, Iso-C17:0 CoA Isoheptadecanoyl-CoA → 1-isoheptadecanoyl-sn-glycerol 3-phosphate (15-methyl-hexadecanoyl, iso-C17) + CoA in the cytosol. isoheptadecanoyl-glycerol-3-phosphate O-acyltransferase (EC 2.3.1.15), encoded by plsY [WP_041818182.1] or (plsX [HMPREF0833_RS07470] and plsY [HMPREF0833_RS02190]).
- 1-isoheptadecanoyl-sn-glycerol 3-phosphate (15-methyl-hexadecanoyl, iso-C17) + fa11coa, Iso-C17:0 CoA Isoheptadecanoyl-CoA → CoA + 1,2-diisoheptadecanoyl-sn-glycerol 3-phosphate (15-methyl-hexadecanoyl, iso-C17) in the cytosol. isoheptadecanoyl-1-acylglycerol-3-phosphate O-acyltransferase (EC 2.3.1.51), encoded by HMPREF0833_RS00905 or HMPREF0833_RS00905 [WP_013903296.1].
- CTP + H+ + 1,2-diisoheptadecanoyl-sn-glycerol 3-phosphate (15-methyl-hexadecanoyl, iso-C17) → CDP-1,2-diisoheptadecanoylglycerol (15-methyl-hexadecanoyl, iso-C17) + Diphosphate in the cytosol. isoheptadecanoyl-phosphatidate cytidylyltransferase (EC 2.7.7.41), encoded by HMPREF0833_RS08780 or HMPREF0833_RS08780 [WP_041818427.1].
- CDP-1,2-diisoheptadecanoylglycerol (15-methyl-hexadecanoyl, iso-C17) + Glycerol 3-phosphate → CMP + H+ + Phosphatidylglycerophosphate (15-methyl-hexadecanoyl, iso-C17) in the cytosol. isoheptadecanoyl-CDPdiacylglycerolsn-glycerol-3-phosphate 3-phosphatidyltransferase (EC 2.7.8.5), encoded by pgsA [HMPREF0833_RS07150] or pgsA [WP_003009208.1].
- H2O + Phosphatidylglycerophosphate (15-methyl-hexadecanoyl, iso-C17) → Phosphatidylglycerol (15-methyl-hexadecanoyl, iso-C17) + phosphate in the cytosol. isoheptadecanoyl-Phosphatidylglycerophosphate phosphohydrolase (EC 3.1.3.27), encoded by HMPREF0833_RS05470.
- CDP-1,2-diisoheptadecanoylglycerol (15-methyl-hexadecanoyl, iso-C17) + L-serine → CMP + H+ + Phosphatidylserine (15-methyl-hexadecanoyl, iso-C17) in the cytosol. isoheptadecanoyl-CDPdiacylglycerol-serine O-phosphatidyltransferase (EC 2.7.8.8), no gene assigned.
- H+ + Phosphatidylserine (15-methyl-hexadecanoyl, iso-C17) → CO2 + Phosphatidylethanolamine (15-methyl-hexadecanoyl, iso-C17) in the cytosol. isoheptadecanoyl-phosphatidylserine decarboxylase (EC 4.1.1.65), no gene assigned.
- H2O + 1,2-diisoheptadecanoyl-sn-glycerol 3-phosphate (15-methyl-hexadecanoyl, iso-C17) → 1,2-Diisoheptadecanoyl-sn-glycerol + phosphate in the cytosol. isoheptadecanoyl-phosphatidic acid phosphatase (EC 3.1.3.4), no gene assigned.
- 1,2-Diisoheptadecanoyl-sn-glycerol + ATP → ADP + H+ + 1,2-diisoheptadecanoyl-sn-glycerol 3-phosphate (15-methyl-hexadecanoyl, iso-C17) in the cytosol. isoheptadecanoyl-Diacylglycerol kinase (EC 2.7.1.107), encoded by HMPREF0833_RS01645 [WP_003014385.1] or HMPREF0833_RS04575.
- CTP + Glycerol 3-phosphate + H+ → CDPglycerol + Diphosphate in the cytosol. glycerol-3-phosphate cytidylyltransferase (EC 2.7.7.39), no gene assigned.
- Glycerol 3-phosphate + NAD+ ⇌ Dihydroxyacetone phosphate + H+ + NADH in the cytosol. Glycerol-3-Phosphate Dehydrogenase (NAD) (EC 1.1.1.94), encoded by HMPREF0833_RS06525 or HMPREF0833_RS06525.
- Dihydroxyacetone phosphate + H2O → glycerone + phosphate in the cytosol. Alkaline Phosphatase (EC 3.1.3.1), encoded by HMPREF0833_RS01655 [WP_013903409.1] or HMPREF0833_RS06330.
- Acyl coenzyme A + Dihydroxyacetone phosphate ⇌ 1-acylglycerone 3-phosphate(2-) + CoA + H+ in the cytosol. Acyl-CoA:glycerone-phosphate O-acyltransferase, encoded by metA [WP_013903808.1] or metA [HMPREF0833_RS03925].
- Glycerol 3-phosphate + NADP+ → Dihydroxyacetone phosphate + H+ + NADPH in the cytosol. glycerol-3-phosphate dehydrogenase (NADP) (EC 1.1.1.94), encoded by HMPREF0833_RS06525 or HMPREF0833_RS06525.
- Glycerol 3-phosphate + Ubiquinone-8 → Dihydroxyacetone phosphate + Ubiquinol-8 in the cytosol. glycerol-3-phosphate dehydrogenase (ubiquinone-8) (EC 1.1.99.5), encoded by HMPREF0833_RS06525 [WP_041818383.1].
- FAD + Glycerol 3-phosphate → Dihydroxyacetone phosphate + FADH2 in the cytosol. glycerol 3 phosphate dehydrogenase FAD (EC 1.1.5.3), encoded by HMPREF0833_RS06525 [WP_041818383.1].
- Glycerophosphodiester + H2O ⇌ Glycerol 3-phosphate + H+ + alcohol in the cytosol. Glycerophosphodiester glycerophosphohydrolase, encoded by HMPREF0833_RS03915 [WP_041818291.1].
- Acetyl-CoA + H2O + 2,3,4,5-Tetrahydrodipicolinate ⇌ N Acetyl L 2 amino 6 oxopimelate + CoA in the cytosol. apolipoprotein N acyl transferase (EC 2.3.1.-), encoded by 760570.3.562.peg.
- 1,2-Diacyl-sn-glycerol (didodecanoyl, n-C12:0) + ATP → ADP + H+ + 1,2-didodecanoyl-sn-glycerol 3-phosphate in the cytosol. diacylglycerol kinase (n-C12:0) (EC 2.7.1.107), encoded by HMPREF0833_RS04575 or HMPREF0833_RS01645 [WP_003014385.1].
- 1,2-Diacyl-sn-glycerol (ditetradecanoyl, n-C14:0) + ATP → ADP + H+ + 1,2-ditetradecanoyl-sn-glycerol 3-phosphate in the cytosol. diacylglycerol kinase (n-C14:0) (EC 2.7.1.107), encoded by HMPREF0833_RS04575 or HMPREF0833_RS01645 [WP_003014385.1].
- 1,2-Diacyl-sn-glycerol (ditetradec-7-enoyl, n-C14:1) + ATP → ADP + H+ + 1,2-ditetradec-7-enoyl-sn-glycerol 3-phosphate in the cytosol. diacylglycerol kinase (n-C14:1) (EC 2.7.1.107), encoded by HMPREF0833_RS04575 or HMPREF0833_RS01645 [WP_003014385.1].
- 1,2-Diacyl-sn-glycerol (dihexadecanoyl, n-C16:0) + ATP → ADP + H+ + 1,2-dihexadecanoyl-sn-glycerol 3-phosphate in the cytosol. diacylglycerol kinase (n-C16:0) (EC 2.7.1.107), encoded by HMPREF0833_RS04575 or HMPREF0833_RS01645 [WP_003014385.1].
- 1,2-Diacyl-sn-glycerol (dihexadec-9-enoyl, n-C16:1) + ATP → ADP + H+ + 1,2-dihexadec-9-enoyl-sn-glycerol 3-phosphate in the cytosol. diacylglycerol kinase (n-C16:1) (EC 2.7.1.107), encoded by HMPREF0833_RS01645 [WP_003014385.1] or HMPREF0833_RS04575.
- 1,2-Diacyl-sn-glycerol (dioctadecanoyl, n-C18:0) + ATP → ADP + H+ + 1,2-dioctadecanoyl-sn-glycerol 3-phosphate in the cytosol. diacylglycerol kinase (n-C18:0) (EC 2.7.1.107), encoded by HMPREF0833_RS04575 or HMPREF0833_RS01645 [WP_003014385.1].
- 1,2-Diacyl-sn-glycerol (dioctadec-11-enoyl, n-C18:1) + ATP → ADP + H+ + 1,2-dioctadec-11-enoyl-sn-glycerol 3-phosphate in the cytosol. diacylglycerol kinase (n-C18:1) (EC 2.7.1.107), encoded by HMPREF0833_RS01645 [WP_003014385.1] or HMPREF0833_RS04575.
- (2-Aminoethyl)phosphonate + CTP + H+ → CMP-2-aminoethylphosphonate + Diphosphate in the cytosol. Ethanolamine-Phosphate Cytidylyltransferase (EC 2.7.7.14), encoded by HMPREF0833_RS00180.
- Glycerol 1,2-cyclic phosphate + H2O ⇌ DL-Glyceryl 1-phosphate in the cytosol. Glycerol 1,2-cyclic phosphate 2-glycerophosphohydrolase, encoded by HMPREF0833_RS03915 [WP_041818291.1].
- sn-Glycero-3-phosphocholine + H2O → Choline + Glycerol 3-phosphate + H+ in the cytosol. Glycerophosphodiester Phosphodiesterase (Glycerophosphocholine) (EC 3.1.4.2, 3.1.4.46), encoded by HMPREF0833_RS03915 [WP_041818291.1].
- Choline + NADP+ ⇌ betaine aldehyde + H+ + NADPH in the cytosol. Choline dehydrogenase (NADP), encoded by adhP [HMPREF0833_RS09835] or adhE [HMPREF0833_RS07610] or HMPREF0833_RS04980 or HMPREF0833_RS07630 [WP_013904410.1] or HMPREF0833_RS05755.
- ATP + Choline → ADP + choline phosphate(1-) + H+ in the cytosol. Choline Kinase (EC 2.7.1.32), encoded by mvk [WP_041818501.1] or mvk [HMPREF0833_RS06050].
- sn-Glycero-3-phosphoethanolamine + H2O → Ethanolamine + Glycerol 3-phosphate + H+ in the cytosol. Glycerophosphodiester phosphodiesterase (Glycerophosphoethanolamine) (EC 3.1.4.46), encoded by HMPREF0833_RS03915 [WP_041818291.1].
- 1,2-Dianteisopentadecanoyl-sn-glycerol + ATP → ADP + H+ + 1,2-dianteisopentadecanoyl-sn-glycerol 3-phosphate (12-methyl-tetradecanoyl, anteiso-C15) in the cytosol. anteisopentadecanoyl-Diacylglycerol kinase (EC 2.7.1.107), encoded by HMPREF0833_RS04575 or HMPREF0833_RS01645 [WP_003014385.1].
- 1,2-Diisohexadecanoyl-sn-glycerol + ATP → ADP + H+ + 1,2-diisohexadecanoyl-sn-glycerol 3-phosphate (14-methyl-pentadecanoyl, iso-C16) in the cytosol. isohexadecanoyl-Diacylglycerol kinase (EC 2.7.1.107), encoded by HMPREF0833_RS01645 [WP_003014385.1] or HMPREF0833_RS04575.
- 1,2-Diisopentadecanoyl-sn-glycerol + ATP → ADP + H+ + 1,2-diisopentadecanoyl-sn-glycerol 3-phosphate (13-methyl-tetradecanoyl, iso-C15) in the cytosol. isopentadecanoyl-Diacylglycerol kinase (EC 2.7.1.107), encoded by HMPREF0833_RS01645 [WP_003014385.1] or HMPREF0833_RS04575.
- 1,2-Diisotetradecanoyl-sn-glycerol + ATP → ADP + H+ + 1,2-diisotetradecanoyl-sn-glycerol 3-phosphate (12-methyl-tridecanoyl, iso-C14) in the cytosol. isotetradecanoyl-Diacylglycerol kinase (EC 2.7.1.107), encoded by HMPREF0833_RS04575 or HMPREF0833_RS01645 [WP_003014385.1].
- 2-Acyl-Sn-Glycero-3-Phosphocholine ⇌ lysophosphatidylcholine in the cytosol. Lysolecithin 2,3-acylmutase, encoded by glmM [WP_013903338.1] or glmM [HMPREF0833_RS01205].
- CTP + O-phosphonatoethanaminium(1-) + H+ → CDP-ethanolamine(1-) + Diphosphate in the cytosol. Phosphoethanolamine Cytidyltransferase (EC 2.7.7.14), encoded by HMPREF0833_RS00180.
- 1-alkyl 2-acylglycerol + CDP-ethanolamine(1-) + H+ → 1-alkyl 2-acylglycerol 3-phosphoethanolamine + CMP + H2O in the cytosol. Alkyl Acylglycerol Phosphoethanolamine Transferase, encoded by mraY [HMPREF0833_RS09990] or mraY [WP_013904745.1].

Genes: fabD, HMPREF0833_RS00905, mraY, HMPREF0833_RS01655, HMPREF0833_RS06330, 760570.3.562.peg, adhP, adhE, HMPREF0833_RS04980, HMPREF0833_RS07630, HMPREF0833_RS05755, mvk, cls, HMPREF0833_RS04575, HMPREF0833_RS01645, HMPREF0833_RS08780, HMPREF0833_RS00180, plsY, plsX, HMPREF0833_RS06525, HMPREF0833_RS03915, HMPREF0833_RS08615, glpK, metA, glmM, HMPREF0833_RS05470, pgsA

Subsystem: Glycerophospholipid metabolism